Flavonoid biosynthesis in an organism or community that the file does not name
Subsystem of S5_Dataset_SDH_Coupling (fcentler/microbialSim), a genome-scale metabolic model of an organism or community that the file does not name. It holds 6 reactions and 1 gene.

reaction | equation | compartment | EC | gene rule | PMID
cis-3,4-leucopelargonidin:NADP+ 4-oxidoreductase | NADP+ + cis-3,4-Leucopelargonidin ⇌ NADPH + H+ + Dihydrokaempferol | cytoplasm | 1.1.1.219 | Sfum_0864 | -
leucocyanidin:NADP+ 4-oxidoreductase | NADP+ + Leucocyanidin ⇌ NADPH + H+ + Taxifolin | cytoplasm | 1.1.1.219 | Sfum_0864 | -
(2S)-flavan-4-ol:NADP+ 4-oxidoreductase; | NADPH + H+ + Eriodictyol ⇌ NADP+ + Luteoforol | cytoplasm | 1.1.1.219, 1.1.1.234 | Sfum_0864 | -
leucodelphinidin:NADP+ 4-oxidoreductase | NADP+ + Leucodelphinidin → NADPH + 2 H+ + Dihydromyricetin | cytoplasm | 1.1.1.219 | Sfum_0864 | -
5-deoxyleucopelargonidin:NADP+ 4-oxidoreductase | NADP+ + 5-Deoxyleucopelargonidin → NADPH + 2 H+ + Garbanzol | cytoplasm | 1.1.1.219 | Sfum_0864 | -
5-deoxyleucocyanidin:NADP+ 4-oxidoreductase | NADP+ + Fisetinidol-4beta-ol → NADPH + 2 H+ + Fustin | cytoplasm | 1.1.1.219 | Sfum_0864 | -